Methane metabolism - Chryseobacterium sp. 6424
KEGG pathway chrz00680
Organism: Chryseobacterium sp. 6424 (Prokaryotes > Bacteria > Bacteroidota > Chryseobacterium)
Derived from the reference map by orthology, which does not show that the pathway is active here.
Class: Metabolism > Energy metabolism

[Serine biosynthesis, glycerate-3P => serine (module M00020, partly present)]
(1) 3-Phospho-D-glycerate => 3-Phosphonooxypyruvate. 3-Phospho-D-glycerate + NAD+ <=> 3-Phosphonooxypyruvate + NADH + H+ (R01513, EC 1.1.1.95). Catalysed by D-3-phosphoglycerate dehydrogenase / 2-oxoglutarate reductase: CO230_00720, CO230_03430, CO230_06675.
(2) 3-Phosphonooxypyruvate => O-Phospho-L-serine. O-Phospho-L-serine + 2-Oxoglutarate <=> 3-Phosphonooxypyruvate + L-Glutamate (R04173, EC 2.6.1.52). Catalysed by phosphoserine aminotransferase: CO230_06670.
(3) O-Phospho-L-serine => L-Serine. Reaction R00582. No gene is listed for this step.

[Formaldehyde assimilation, xylulose monophosphate pathway (module M00344, partly present)]
(1) Formaldehyde => Glycerone. Reaction R01440. No gene is listed for this step.
(2) Glycerone => Glycerone phosphate. Reaction R01011. No gene is listed for this step.
(3) Glycerone phosphate <=> D-Fructose 1,6-bisphosphate. D-Fructose 1,6-bisphosphate <=> Glycerone phosphate + D-Glyceraldehyde 3-phosphate (R01068, EC 4.1.2.13). Catalysed by fructose-bisphosphate aldolase, class II: CO230_11595.
(4) D-Fructose 1,6-bisphosphate => D-Fructose 6-phosphate. D-Fructose 1,6-bisphosphate + H2O <=> D-Fructose 6-phosphate + Orthophosphate (R00762, EC 3.1.3.11). Catalysed by fructose-1,6-bisphosphatase I: CO230_02465.

[Further reactions]
* Glycine => L-Serine. 5,10-Methylenetetrahydrofolate + Glycine + H2O <=> Tetrahydrofolate + L-Serine (R00945, EC 2.1.2.1). Catalysed by glycine hydroxymethyltransferase: glyA (CO230_10050).
* 2-Phospho-D-glycerate <=> Phosphoenolpyruvate. 2-Phospho-D-glycerate <=> Phosphoenolpyruvate + H2O (R00658, EC 4.2.1.11). Catalysed by enolase 1/2/3: CO230_02055.
* Phosphoenolpyruvate => Oxaloacetate. Orthophosphate + Oxaloacetate <=> H2O + Phosphoenolpyruvate + CO2 (R00345, EC 4.1.1.31). Catalysed by phosphoenolpyruvate carboxylase: CO230_03740.
* Oxaloacetate => (S)-Malate. (S)-Malate + NAD+ <=> Oxaloacetate + NADH + H+ (R00342, EC 1.1.1.37). Catalysed by malate dehydrogenase: CO230_09340.
* Coenzyme M 7-mercaptoheptanoylthreonine-phosphate heterodisulfide => Coenzyme B + Coenzyme M. Coenzyme M 7-mercaptoheptanoylthreonine-phosphate heterodisulfide + Dihydromethanophenazine <=> Coenzyme B + Coenzyme M + Methanophenazine (R04540, EC 1.8.98.1). Catalysed by heterodisulfide reductase subunit D: CO230_00615.
* (2R)-3-Sulfolactate => 3-Sulfopyruvate. (2R)-3-Sulfolactate + NAD+ <=> 3-Sulfopyruvate + NADH + H+ (R07136, EC 1.1.1.37). Catalysed by malate dehydrogenase: CO230_09340.
* D-Fructose 6-phosphate => D-Fructose 1,6-bisphosphate. ATP + D-Fructose 6-phosphate <=> ADP + D-Fructose 1,6-bisphosphate (R00756, EC 2.7.1.11). Catalysed by 6-phosphofructokinase 1: pfkA (CO230_08065).
* L-Serine => 5,10-Methylenetetrahydromethanopterin. L-Serine + 5,6,7,8-Tetrahydromethanopterin <=> 5,10-Methylenetetrahydromethanopterin + Glycine + H2O (R09099, EC 2.1.2.1). Catalysed by glycine hydroxymethyltransferase: glyA.
* 2-Phospho-D-glycerate <=> 3-Phospho-D-glycerate (R01518, EC 5.4.2.12). Catalysed by 2,3-bisphosphoglycerate-independent phosphoglycerate mutase: CO230_06175.
